Pathway: Nucleotide metabolism - Mannheimia haemolytica M42548
KEGG pathway mhx01232
Organism: Mannheimia haemolytica M42548 (Prokaryotes > Bacteria > other Gammaproteobacteria > Mannheimia)
Derived from the reference map by orthology, which does not show that the pathway is active here.
Class: Pathway map

Deoxyribonucleotide biosynthesis, ADP/GDP/CDP/UDP => dATP/dGTP/dCTP/dUTP (module M00053, complete in this genome)
1. ADP => dADP. dADP + Thioredoxin disulfide + H2O <=> Thioredoxin + ADP (R02017, EC 1.17.4.1). Catalysed by ribonucleoside-diphosphate reductase alpha chain: MHH_c10650, nrdA (MHH_c19970); ribonucleoside-diphosphate reductase beta chain: MHH_c10660, nrdB (MHH_c19980).
2. dADP <=> dATP. ATP + dADP <=> ADP + dATP (R01137, EC 2.7.4.6). Catalysed by nucleoside-diphosphate kinase: ndk (MHH_c13820).
3. New starting compound: GDP => dGDP. dGDP + Thioredoxin disulfide + H2O <=> GDP + Thioredoxin (R02019, EC 1.17.4.1). Catalysed by ribonucleoside-diphosphate reductase alpha chain: MHH_c10650, nrdA; ribonucleoside-diphosphate reductase beta chain: MHH_c10660, nrdB.
4. dGDP <=> dGTP. ATP + dGDP <=> ADP + dGTP (R01857, EC 2.7.4.6). Catalysed by nucleoside-diphosphate kinase: ndk.
5. New starting compound: CDP => dCDP. dCDP + Thioredoxin disulfide + H2O <=> Thioredoxin + CDP (R02024, EC 1.17.4.1). Catalysed by ribonucleoside-diphosphate reductase alpha chain: MHH_c10650, nrdA; ribonucleoside-diphosphate reductase beta chain: MHH_c10660, nrdB.
6. dCDP <=> dCTP. ATP + dCDP <=> ADP + dCTP (R02326, EC 2.7.4.6). Catalysed by nucleoside-diphosphate kinase: ndk.
7. New starting compound: UDP <=> dUDP. dUDP + Thioredoxin disulfide + H2O <=> Thioredoxin + UDP (R02018, EC 1.17.4.1). Catalysed by ribonucleoside-diphosphate reductase alpha chain: MHH_c10650, nrdA; ribonucleoside-diphosphate reductase beta chain: MHH_c10660, nrdB.
8. dUDP <=> dUTP. ATP + dUDP <=> ADP + dUTP (R02331, EC 2.7.4.6). Catalysed by nucleoside-diphosphate kinase: ndk.

Pyrimidine deoxyribonucleotide biosynthesis, UDP => dTTP (module M00938, complete in this genome)
1. UDP <=> dUDP. Reaction R02018 (MHH_c10650, nrdA, MHH_c10660, nrdB), as in step 7 of module M00053.
2. dUDP <=> dUTP. Reaction R02331 (ndk), as in step 8 of module M00053.
3. dUTP => dUMP. dUTP + H2O <=> dUMP + Diphosphate (R02100, EC 3.6.1.23). Catalysed by dUTP diphosphatase: dut (MHH_c08710).
4. dUMP => dTMP. dUMP + 5,10-Methylenetetrahydrofolate <=> Dihydrofolate + dTMP (R02101, EC 2.1.1.45). Catalysed by thymidylate synthase: thyA (MHH_c00990).
5. dTMP => dTDP. ATP + dTMP <=> ADP + dTDP (R02094, EC 2.7.4.9). Catalysed by dTMP kinase: tmk (MHH_c02910).
6. dTDP <=> dTTP. ATP + dTDP <=> ADP + dTTP (R02093, EC 2.7.4.6). Catalysed by nucleoside-diphosphate kinase: ndk.

Guanine ribonucleotide biosynthesis, IMP => GDP,GTP (module M00050, complete in this genome)
1. IMP => Xanthosine 5'-phosphate. IMP + NAD+ + H2O <=> Xanthosine 5'-phosphate + NADH + H+ (R01130, EC 1.1.1.205). Catalysed by IMP dehydrogenase: guaB (MHH_c19250).
2. Xanthosine 5'-phosphate => GMP. ATP + Xanthosine 5'-phosphate + Ammonia <=> AMP + Diphosphate + GMP (R01230, EC 6.3.5.2). Catalysed by GMP synthase (glutamine-hydrolysing): guaA (MHH_c19280). Alternatively: ATP + Xanthosine 5'-phosphate + L-Glutamine + H2O <=> AMP + Diphosphate + GMP + L-Glutamate (R01231, EC 6.3.5.2). Catalysed by GMP synthase (glutamine-hydrolysing): guaA.
3. GMP <=> GDP. ATP + GMP <=> ADP + GDP (R00332, EC 2.7.4.8). Catalysed by guanylate kinase: gmk (MHH_c12780).
4. GDP <=> GTP. ATP + GDP <=> ADP + GTP (R00330, EC 2.7.4.6). Catalysed by nucleoside-diphosphate kinase: ndk.

Pyrimidine ribonucleotide biosynthesis, UMP => UDP/UTP,CDP/CTP (module M00052, complete in this genome)
1. UMP <=> UDP. ATP + UMP <=> ADP + UDP (R00158, EC 2.7.4.22). Catalysed by uridylate kinase: pyrH (MHH_c23940).
2. UDP <=> UTP. ATP + UDP <=> ADP + UTP (R00156, EC 2.7.4.6). Catalysed by nucleoside-diphosphate kinase: ndk.
3. UTP => CTP. ATP + UTP + Ammonia <=> ADP + Orthophosphate + CTP (R00571, EC 6.3.4.2). Catalysed by CTP synthase: pyrG (MHH_c00220). Alternatively: ATP + UTP + L-Glutamine + H2O <=> ADP + Orthophosphate + CTP + L-Glutamate (R00573, EC 6.3.4.2). Catalysed by CTP synthase: pyrG.
4. CTP <=> CDP. ATP + CDP <=> ADP + CTP (R00570, EC 2.7.4.6). Catalysed by nucleoside-diphosphate kinase: ndk.

Adenine ribonucleotide biosynthesis, IMP => ADP,ATP (module M00049, complete in this genome)
1. IMP => N6-(1,2-Dicarboxyethyl)-AMP. GTP + IMP + L-Aspartate <=> GDP + Orthophosphate + N6-(1,2-Dicarboxyethyl)-AMP (R01135, EC 6.3.4.4). Catalysed by adenylosuccinate synthase: purA (MHH_c25860).
2. N6-(1,2-Dicarboxyethyl)-AMP => AMP. N6-(1,2-Dicarboxyethyl)-AMP <=> Fumarate + AMP (R01083, EC 4.3.2.2). Catalysed by adenylosuccinate lyase: purB (MHH_c23840).
3. AMP <=> ADP. ATP + AMP <=> 2 ADP (R00127, EC 2.7.4.3). Catalysed by adenylate kinase: adk (MHH_c12000).
4. ADP <=> ATP. ATP + NDP <=> ADP + Nucleoside triphosphate (R00331, EC 2.7.4.6). Catalysed by nucleoside-diphosphate kinase: ndk.

Adenine ribonucleotide degradation, AMP => Urate (module M00958, partly present)
1. AMP => IMP. Reaction R00181. No gene is listed for this step.
2. IMP => Inosine. IMP + H2O <=> Inosine + Orthophosphate (R01126, EC 3.1.3.5). Catalysed by 5'/3'-nucleotidase: surE (MHH_c01820); 5'-nucleotidase / UDP-sugar diphosphatase: ushA (MHH_c19800).
3. From the substrate of step 1: AMP => Adenosine. AMP + H2O <=> Adenosine + Orthophosphate (R00183, EC 3.1.3.5). Catalysed by 5'/3'-nucleotidase: surE; 5'-nucleotidase / UDP-sugar diphosphatase: ushA.
4. Adenosine => Inosine. Adenosine + H2O <=> Inosine + Ammonia (R01560, EC 3.5.4.4). Catalysed by purine-nucleoside/S-methyl-5'-thioadenosine phosphorylase / adenosine deaminase: yfiH (MHH_c21170).
5. Inosine <=> Hypoxanthine. Inosine + Orthophosphate <=> Hypoxanthine + alpha-D-Ribose 1-phosphate (R01863, EC 2.4.2.1). Catalysed by purine-nucleoside phosphorylase: deoD (MHH_c26550); purine-nucleoside/S-methyl-5'-thioadenosine phosphorylase / adenosine deaminase: yfiH.
6. Hypoxanthine => Xanthine. Reaction R01768 or R01769. No gene is listed for this step.
7. Xanthine => Urate. Reaction R02103 or R02107. No gene is listed for this step.

Guanine ribonucleotide degradation, GMP => Urate (module M00959, partly present)
1. GMP => Guanosine. GMP + H2O <=> Guanosine + Orthophosphate (R01227, EC 3.1.3.5). Catalysed by 5'/3'-nucleotidase: surE; 5'-nucleotidase / UDP-sugar diphosphatase: ushA.
2. Guanosine <=> Guanine. Guanosine + Orthophosphate <=> Guanine + alpha-D-Ribose 1-phosphate (R02147, EC 2.4.2.1). Catalysed by purine-nucleoside phosphorylase: deoD; purine-nucleoside/S-methyl-5'-thioadenosine phosphorylase / adenosine deaminase: yfiH.
3. Guanine => Xanthine. Reaction R01676. No gene is listed for this step.
4. Xanthine => Urate. Reaction R02103 or R02107. No gene is listed for this step.

Further reactions
AMP => Adenine. AMP + H2O <=> Adenine + D-Ribose 5-phosphate (R00182, EC 3.2.2.4). Catalysed by pyrimidine/purine-5'-nucleotide nucleosidase: ygdH (MHH_c12960).
Adenine <=> AMP. AMP + Diphosphate <=> Adenine + 5-Phospho-alpha-D-ribose 1-diphosphate (R00190, EC 2.4.2.7). Catalysed by adenine phosphoribosyltransferase: apt (MHH_c12640).
Hypoxanthine => IMP. IMP + Diphosphate <=> Hypoxanthine + 5-Phospho-alpha-D-ribose 1-diphosphate (R01132, EC 2.4.2.8). Catalysed by hypoxanthine phosphoribosyltransferase: hpt (MHH_c21430).
dGTP => Deoxyguanosine. dGTP + H2O <=> Deoxyguanosine + Triphosphate (R01856, EC 3.1.5.1). Catalysed by dGTPase: MHH_c13880.
dGMP => Deoxyguanosine. dGMP + H2O <=> Deoxyguanosine + Orthophosphate (R01968, EC 3.1.3.5). Catalysed by 5'/3'-nucleotidase: surE; 5'-nucleotidase / UDP-sugar diphosphatase: ushA.
Deoxyguanosine <=> Guanine. Deoxyguanosine + Orthophosphate <=> Guanine + 2-Deoxy-D-ribose 1-phosphate (R01969, EC 2.4.2.1). Catalysed by purine-nucleoside phosphorylase: deoD.
Guanine => GMP. GMP + Diphosphate <=> Guanine + 5-Phospho-alpha-D-ribose 1-diphosphate (R01229, EC 2.4.2.22, 2.4.2.8). Catalysed by hypoxanthine phosphoribosyltransferase: hpt; xanthine phosphoribosyltransferase: gpt (MHH_c12770).
dGMP <=> dGDP. ATP + dGMP <=> ADP + dGDP (R02090, EC 2.7.4.8). Catalysed by guanylate kinase: gmk.
CMP => Cytosine. CMP + H2O <=> Cytosine + D-Ribose 5-phosphate (R00510, EC 3.2.2.10). Catalysed by pyrimidine/purine-5'-nucleotide nucleosidase: ygdH.
Uracil => UMP. UMP + Diphosphate <=> Uracil + 5-Phospho-alpha-D-ribose 1-diphosphate (R00966, EC 2.4.2.9). Catalysed by uracil phosphoribosyltransferase: upp (MHH_c14500); pyrimidine operon attenuation protein / uracil phosphoribosyltransferase: pyrR (MHH_c14530).
UMP => Uridine. UMP + H2O <=> Uridine + Orthophosphate (R00963, EC 3.1.3.5, 3.1.3.-). Catalysed by 5'/3'-nucleotidase: surE; pyrimidine 5'-nucleotidase: MHH_c00260; 5'-nucleotidase / UDP-sugar diphosphatase: ushA.
Uridine => UMP. ATP + Uridine <=> ADP + UMP (R00964, EC 2.7.1.48). Catalysed by uridine kinase: udk (MHH_c23550).
UMP => Uracil. UMP + H2O <=> Uracil + D-Ribose 5-phosphate (R12955, EC 3.2.2.10). Catalysed by pyrimidine/purine-5'-nucleotide nucleosidase: ygdH.
Uridine => UMP. GTP + Uridine <=> GDP + UMP (R00968, EC 2.7.1.48). Catalysed by uridine kinase: udk.
Uridine <=> Uracil. Uridine + Orthophosphate <=> Uracil + alpha-D-Ribose 1-phosphate (R01876, EC 2.4.2.3). Catalysed by uridine phosphorylase: udp (MHH_c05210).
CMP => Cytidine. CMP + H2O <=> Cytidine + Orthophosphate (R00511, EC 3.1.3.5, 3.1.3.-). Catalysed by 5'/3'-nucleotidase: surE; pyrimidine 5'-nucleotidase: MHH_c00260; 5'-nucleotidase / UDP-sugar diphosphatase: ushA.
Cytidine => CMP. ATP + Cytidine <=> ADP + CMP (R00513, EC 2.7.1.48). Catalysed by uridine kinase: udk.
CMP <=> CDP. ATP + CMP <=> ADP + CDP (R00512, EC 2.7.4.25). Catalysed by CMP/dCMP kinase: cmk (MHH_c19470).
Cytidine => CMP. GTP + Cytidine <=> GDP + CMP (R00517, EC 2.7.1.48). Catalysed by uridine kinase: udk.
Cytidine => Uridine. Cytidine + H2O <=> Uridine + Ammonia (R01878, EC 3.5.4.5). Catalysed by cytidine deaminase: cdd (MHH_c25950).
dUMP => dUDP. ATP + dUMP <=> ADP + dUDP (R02098, EC 2.7.4.9). Catalysed by dTMP kinase: tmk.
dUMP => Deoxyuridine. dUMP + H2O <=> Deoxyuridine + Orthophosphate (R02102, EC 3.1.3.5, 3.1.3.-). Catalysed by 5'/3'-nucleotidase: surE; pyrimidine 5'-nucleotidase: MHH_c00260; 5'-nucleotidase / UDP-sugar diphosphatase: ushA.
Deoxyuridine => dUMP. ATP + Deoxyuridine <=> ADP + dUMP (R02099, EC 2.7.1.21). Catalysed by thymidine kinase: tdk (MHH_c20650).
dCMP => Deoxycytidine. dCMP + H2O <=> Deoxycytidine + Orthophosphate (R01664, EC 3.1.3.5, 3.1.3.-). Catalysed by 5'/3'-nucleotidase: surE; pyrimidine 5'-nucleotidase: MHH_c00260; 5'-nucleotidase / UDP-sugar diphosphatase: ushA.
dCMP <=> dCDP. ATP + dCMP <=> ADP + dCDP (R01665, EC 2.7.4.25). Catalysed by CMP/dCMP kinase: cmk.
Deoxycytidine => Deoxyuridine. Deoxycytidine + H2O <=> Deoxyuridine + Ammonia (R02485, EC 3.5.4.5). Catalysed by cytidine deaminase: cdd.
dCTP => dUTP. dCTP + H2O <=> dUTP + Ammonia (R02325, EC 3.5.4.13). Catalysed by dCTP deaminase: dcd (MHH_c23560).
dTMP => Thymidine. dTMP + H2O <=> Thymidine + Orthophosphate (R01569, EC 3.1.3.5, 3.1.3.-). Catalysed by 5'/3'-nucleotidase: surE; pyrimidine 5'-nucleotidase: MHH_c00260; 5'-nucleotidase / UDP-sugar diphosphatase: ushA.
Thymidine => dTMP. ATP + Thymidine <=> ADP + dTMP (R01567, EC 2.7.1.21). Catalysed by thymidine kinase: tdk.
dTMP => Thymine. dTMP + H2O <=> Thymine + 2-Deoxy-D-ribose 1-phosphate (R12956, EC 3.2.2.10). Catalysed by pyrimidine/purine-5'-nucleotide nucleosidase: ygdH.
Adenosine <=> Adenine. Adenosine + Orthophosphate <=> Adenine + alpha-D-Ribose 1-phosphate (R01561, EC 2.4.2.1). Catalysed by purine-nucleoside phosphorylase: deoD; purine-nucleoside/S-methyl-5'-thioadenosine phosphorylase / adenosine deaminase: yfiH.
Xanthine => Xanthosine 5'-phosphate. Xanthosine 5'-phosphate + Diphosphate <=> Xanthine + 5-Phospho-alpha-D-ribose 1-diphosphate (R02142, EC 2.4.2.22, 2.4.2.8). Catalysed by hypoxanthine phosphoribosyltransferase: hpt; xanthine phosphoribosyltransferase: gpt.
Xanthosine 5'-phosphate => Xanthosine. Xanthosine 5'-phosphate + H2O <=> Xanthosine + Orthophosphate (R02719, EC 3.1.3.5). Catalysed by 5'/3'-nucleotidase: surE; 5'-nucleotidase / UDP-sugar diphosphatase: ushA.
Xanthosine <=> Xanthine. Xanthosine + Orthophosphate <=> Xanthine + alpha-D-Ribose 1-phosphate (R02297, EC 2.4.2.1). Catalysed by purine-nucleoside phosphorylase: deoD.
ATP => dATP. ATP + Formate <=> dATP + CO2 + H2O (R11634, EC 1.1.98.6). Catalysed by ribonucleoside-triphosphate reductase (formate): MHH_c11060.
GTP => dGTP. GTP + Formate <=> dGTP + CO2 + H2O (R11633, EC 1.1.98.6). Catalysed by ribonucleoside-triphosphate reductase (formate): MHH_c11060.
UTP => dUTP. UTP + Formate <=> dUTP + CO2 + H2O (R11635, EC 1.1.98.6). Catalysed by ribonucleoside-triphosphate reductase (formate): MHH_c11060.
CTP => dCTP. CTP + Formate <=> dCTP + CO2 + H2O (R11636, EC 1.1.98.6). Catalysed by ribonucleoside-triphosphate reductase (formate): MHH_c11060.
XTP => Xanthosine 5'-phosphate. XTP + H2O <=> Xanthosine 5'-phosphate + Diphosphate (R02720, EC 3.6.1.66). Catalysed by XTP/dITP diphosphohydrolase: rdgB (MHH_c18390).
dIDP <=> dITP. ATP + dIDP <=> ADP + dITP (R03530, EC 2.7.4.6). Catalysed by nucleoside-diphosphate kinase: ndk.
dITP => 2'-Deoxyinosine 5'-phosphate. dITP + H2O <=> 2'-Deoxyinosine 5'-phosphate + Diphosphate (R03531, EC 3.6.1.66). Catalysed by XTP/dITP diphosphohydrolase: rdgB.
2'-Deoxyinosine 5'-phosphate => Deoxyinosine. 2'-Deoxyinosine 5'-phosphate + H2O <=> Deoxyinosine + Orthophosphate (R12958, EC 3.1.3.5). Catalysed by 5'/3'-nucleotidase: surE; 5'-nucleotidase / UDP-sugar diphosphatase: ushA.
Deoxyinosine <=> Hypoxanthine. Deoxyinosine + Orthophosphate <=> Hypoxanthine + 2-Deoxy-D-ribose 1-phosphate (R02748, EC 2.4.2.1). Catalysed by purine-nucleoside phosphorylase: deoD.
IDP <=> ITP. ATP + IDP <=> ADP + ITP (R00722, EC 2.7.4.6). Catalysed by nucleoside-diphosphate kinase: ndk.
dAMP <=> dADP. ATP + dAMP <=> ADP + dADP (R01547, EC 2.7.4.3). Catalysed by adenylate kinase: adk.
dAMP => Deoxyadenosine. dAMP + H2O <=> Deoxyadenosine + Orthophosphate (R02088, EC 3.1.3.5). Catalysed by 5'/3'-nucleotidase: surE; 5'-nucleotidase / UDP-sugar diphosphatase: ushA.
Deoxyadenosine <=> Adenine. Deoxyadenosine + Orthophosphate <=> Adenine + 2-Deoxy-D-ribose 1-phosphate (R02557, EC 2.4.2.1). Catalysed by purine-nucleoside phosphorylase: deoD.

Modules complete in this genome
Adenine ribonucleotide biosynthesis, IMP => ADP,ATP (M00049)
Guanine ribonucleotide biosynthesis, IMP => GDP,GTP (M00050)
Pyrimidine ribonucleotide biosynthesis, UMP => UDP/UTP,CDP/CTP (M00052)
Deoxyribonucleotide biosynthesis, ADP/GDP/CDP/UDP => dATP/dGTP/dCTP/dUTP (M00053)
Pyrimidine deoxyribonucleotide biosynthesis, UDP => dTTP (M00938)
